One subsystem of Path2Models BMID000000140770, a genome-scale metabolic model of Bartonella grahamii (strain as4aup): 15 reactions and 12 genes.
The model assigns no subsystems; reactions are grouped by the KEGG pathway of their KEGG reaction, so a group may be only a fragment of its pathway. Arrows are two-way because the pipeline did not curate directions.

reaction | equation | compartment | EC | gene rule | PMID
L-aspartate:oxygen oxidoreductase | H(+) + hydrogen peroxide + Iminoaspartate <-> dioxygen + L-aspartate(1-) | intracellular | 1.4.3.16 | MetaCyc_GJI6_1929_MONOMER | -
glycerone phosphate:iminosuccinate alkyltransferase (cyclizing) | Iminoaspartate + glycerone phosphate <-> 2 H2O + quinolinate(2-) + phosphate | intracellular | 2.5.1.72 | - | -
Nicotinate-nucleotide:pyrophosphate phosphoribosyltransferase (carboxylating) | 2 H(+) + 5-phosphoribosyl diphosphate + quinolinate(2-) <-> diphosphate(3-) + CO(2) + nicotinate beta-D-ribonucleotide | intracellular | 2.4.2.19 | - | -
ATP:nicotinamide-nucleotide adenylyltransferase | H(+) + nicotinate beta-D-ribonucleotide + ATP <-> diphosphate(3-) + deamido-NAD(2-) | intracellular | 2.7.7.1, 2.7.7.18 | Bgr_01680 or MetaCyc_GJI6_168_MONOMER | -
deamido-NAD+:ammonia ligase (AMP-forming) | H(+) + diphosphate(3-) + AMP + NAD(+) <-> NH4(+) + ATP + deamido-NAD(2-) | intracellular | 6.3.1.5, 6.3.5.1 | Bgr_07300 or MetaCyc_GJI6_728_MONOMER | -
Deamido-NAD+:L-glutamine amido-ligase (AMP-forming) | H2O + ATP + deamido-NAD(2-) + L-glutamine zwitterion <-> H(+) + diphosphate(3-) + AMP + NAD(+) + L-glutamate | intracellular | 6.3.1.5, 6.3.5.1 | Bgr_07300 or MetaCyc_GJI6_728_MONOMER | -
ATP:nicotinamide-nucleotide adenylyltransferase | H(+) + ATP + beta-nicotinamide D-ribonucleotide <-> diphosphate(3-) + NAD(+) | intracellular | 2.7.7.1, 2.7.7.18 | Bgr_01680 | -
ATP:NAD+ 2'-phosphotransferase | H(+) + NADP(+) + ADP <-> ATP + NAD(+) | intracellular | 2.7.1.23 | Bgr_07330 or MetaCyc_GJI6_731_MONOMER | -
NADPH:NAD+ oxidoreductase | NADPH + NAD(+) <-> NADH(2-) + NADP(+) | intracellular | 1.6.1.1, 1.6.1.2 | Bgr_07330 | -
NAD nucleosidase, mitochondrial | H2O + NAD(+) <-> H(+) + nicotinamide + ADP-D-ribose | intracellular | 3.2.2.5, 3.2.2.6, 3.5.1.- | - | -
Nicotinamide amidohydrolase | H2O + nicotinamide <-> NH4(+) + nicotinate | intracellular | 3.5.1.19 | Bgr_14140 or MetaCyc_GJI6_1411_MONOMER | -
Nicotinate D-ribonucleotide:diphosphate phosphoribosyltransferase | H(+) + nicotinate + 5-phosphoribosyl diphosphate <-> diphosphate(3-) + nicotinate beta-D-ribonucleotide | intracellular | 2.4.2.11 | Bgr_00820 or MetaCyc_GJI6_82_MONOMER | -
Nicotinamide-D-ribonucleotide amidohydrolase | H2O + beta-nicotinamide D-ribonucleotide <-> NH4(+) + nicotinate beta-D-ribonucleotide | intracellular | 3.5.1.42 | MetaCyc_GJI6_662_MONOMER | -
Nicotinamide D-ribonucleotide phosphoribohydrolase | H2O + beta-nicotinamide D-ribonucleotide <-> H(+) + nicotinamide + D-ribose 5-phosphate | intracellular | 3.2.2.14 | - | -
NAD+ phosphohydrolase | H2O + NAD(+) <-> 2 H(+) + AMP + beta-nicotinamide D-ribonucleotide | intracellular | 3.6.1.22, 3.6.1.9, 6.5.1.2 | - | -

Subsystem: Nicotinate and nicotinamide metabolism